One carbon pool by folate in an organism or community that the file does not name
Subsystem of 1496.2542.PATRIC.KEGGprot.bhi (csbl/cdifficile_diet_interactions), a genome-scale metabolic model of an organism or community that the file does not name. It holds 14 reactions and 9 genes.
The model file names no subsystems; reactions are grouped by the subsystem or pathway that their identifiers have in BiGG, VMH, KEGG or MetaCyc, so a group may be only a fragment of its pathway.
Identifiers like cdc:CD196_3246 are KEGG genes, often of other species, which seem to stand in for this genome's matching genes.

1. 5-Formyltetrahydrofolate Cyclo-Ligase, EC 6.3.3.2
   5-Formyltetrahydrofolate + ATP => ADP + Phosphate + 5-10-Methenyltetrahydrofolate  (cytosol)
   Genes: cdc:CD196_3246

2. Methenyltetrahydrofolate Cyclohydrolase, EC 3.5.4.9
   H+ + 10-Formyltetrahydrofolate <=> 5-10-Methenyltetrahydrofolate + H2O  (cytosol)
   Genes: pdc:CDIF630_00836

3. Methylenetetrahydrofolate Dehydrogenase (Nadp+), EC 1.5.1.5
   NADPH + 5-10-Methenyltetrahydrofolate <=> NADP + 5-10-Methylenetetrahydrofolate  (cytosol)
   Genes: pdc:CDIF630_00836

4. 5-Methyltetrahydrofolate:Nad+ Oxidoreductase, EC 1.5.1.20
   NADH + H+ + 5-10-Methylenetetrahydrofolate <=> 5-Methyltetrahydrofolate + NAD  (cytosol)
   Genes: cdc:CD196_0667 or tid:Thein_1161

5. 5,10-methylenetetrahydrofolate reductase (FADH)-(NADP), EC 1.5.1.20
   NADPH + H+ + 5-10-Methylenetetrahydrofolate <=> NADP + 5-Methyltetrahydrofolate  (cytosol)
   Genes: cdc:CD196_0667 or tid:Thein_1161

6. 5-Formiminotetrahydrofolate ammonia-lyase (cyclizing), EC 4.3.1.4
   5-Formiminotetrahydrofolate + 2 H+ <=> NH3 + 5-10-Methenyltetrahydrofolate  (cytosol)
   Genes: bbau:AEM51_01765

7. 5-Formyltetrahydrofolate:L-glutamate N-formiminotransferase, EC 2.1.2.5
   L-Glutamate + 5-Formyltetrahydrofolate => N-Formyl-L-glutamate + H+ + Tetrahydrofolate  (cytosol)
   Genes: bbau:AEM51_01765

8. 5,6,7,8-Tetrahydrofolate:Nadp+ Oxidoreductase, EC 1.5.1.3
   Folate + 2 NADPH + 2 H+ <=> 2 NADP + Tetrahydrofolate  (cytosol)
   Genes: magq:MGMAQ_1565 or pmo:Pmob_0026 or cdc:CD196_0056

9. 5,6,7,8-tetrahydrofolate:NADP+ oxidoreductase, EC 1.5.1.3
   NADP + Tetrahydrofolate <=> NADPH + H+ + Dihydrofolate  (cytosol)
   Genes: magq:MGMAQ_1565 or pmo:Pmob_0026 or cdc:CD196_0056

10. Dihydrofolate:NAD+ oxidoreductase, EC 1.5.1.3
   NAD + Dihydrofolate <=> NADH + H+ + Folate  (cytosol)
   Genes: magq:MGMAQ_1565 or pmo:Pmob_0026 or cdc:CD196_0056

11. 5,6,7,8-Tetrahydrofolate:NAD+ oxidoreductase, EC 1.5.1.3
   2 NAD + Tetrahydrofolate <=> 2 NADH + 2 H+ + Folate  (cytosol)
   Genes: magq:MGMAQ_1565 or pmo:Pmob_0026 or cdc:CD196_0056

12. Dihydrofolate:NADP+ oxidoreductase, EC 1.5.1.3
   NADP + Dihydrofolate <=> NADPH + H+ + Folate  (cytosol)
   Genes: magq:MGMAQ_1565 or pmo:Pmob_0026 or cdc:CD196_0056

13. 5,6,7,8-Tetrahydrofolate:NAD+ oxidoreductase, EC 1.5.1.3
   NADH + H+ + Dihydrofolate <=> NAD + Tetrahydrofolate  (cytosol)
   Genes: magq:MGMAQ_1565 or pmo:Pmob_0026 or cdc:CD196_0056

14. Formate--Tetrahydrofolate Ligase, EC 6.3.4.3
   ATP + Formate + Tetrahydrofolate <=> ADP + Phosphate + 10-Formyltetrahydrofolate  (cytosol)
   Genes: cdf:CD630_07180

Genes: cdc:CD196_0667, tid:Thein_1161, magq:MGMAQ_1565, pmo:Pmob_0026, cdc:CD196_0056, pdc:CDIF630_00836, cdc:CD196_3246, bbau:AEM51_01765, cdf:CD630_07180